644_or_mb1_mdr_rdr_dp_mb2_lib_bz_fix (JorgeAEP/JorgeEspejel_MasterThesis): Phenylalanine, tyrosine and tryptophan biosynthesis
Organism: an organism or community that the file does not name
6 reactions and 5 genes.
The model file names no subsystems; reactions are grouped by the subsystem or pathway that their identifiers have in BiGG, VMH, KEGG or MetaCyc, so a group may be only a fragment of its pathway.

reaction | equation | compartment | EC | gene rule | PMID
Anthranilate synthase 2 | Chorismate + Ammonium → Anthranilate + H2O + H+ + Pyruvate | cytosol | 4.1.3.27 | JMCDPC_04886 or (JMCDPC_04886 and JMCDPC_04888) | -
Prephenate transaminase | L-Glutamate + H+ + Prephenate ⇌ L-Arogenate + 2-Oxoglutarate | cytosol | - | JMCDPC_02791 | -
L-Arogenate hydro-lyase | L-Arogenate → CO2 + H2O + L-Phenylalanine | cytosol | 4.2.1.51, 4.2.1.91 | JMCDPC_03326 | -
Phenylalanine racemase | L-Phenylalanine ⇌ D-phenylalanine | cytosol | - | - | -
Quinate dehydrogenase  pyrroloquinoline quinone | Quinate + Pyrroloquinoline-quinone ⇌ 3-Dehydroquinate + Reduced pyrroloquinoline-quinone | cytosol | 1.1.5.8, 1.1.99.25 | - | -
Quinate dehydrogenase  NADP | NADP+ + Quinate ⇌ 3-Dehydroquinate + H+ + NADPH | cytosol | - | JMCDPC_00201 | -